Thiamine metabolism in Enterobacter sp. (strain 638)
Subsystem of Path2Models BMID000000141544, a genome-scale metabolic model of Enterobacter sp. (strain 638). It holds 13 reactions and 18 genes.
The model assigns no subsystems; reactions are grouped by the KEGG pathway of their KEGG reaction, so a group may be only a fragment of its pathway. Arrows are two-way because the pipeline did not curate directions.

reaction | equation | compartment | EC | gene rule | PMID
L-cysteine:[ThiI] sulfurtransferase | L-cysteine zwitterion + [Enzyme]-cysteine <-> L-alanine zwitterion + [Enzyme]-S-sulfanylcysteine | intracellular | 2.8.1.7 | Ent638_1764 or Ent638_3027 | -
R07461 | [Enzyme]-S-sulfanylcysteine + C15813 <-> C15814 | intracellular | - | Ent638_0890 | -
ATP:4-methyl-5-(2-hydroxyethyl)-thiazole 2-phosphotransferase | H(+) + ADP + 4-methyl-5-(2-phosphonatooxyethyl)thiazole(2-) <-> ATP + 5-(2-hydroxyethyl)-4-methylthiazole | intracellular | 2.7.1.50 | Ent638_2711 or MetaCyc_GJC8_636_MONOMER or MetaCyc_GJC8_643_MONOMER | -
ATP:4-amino-2-methyl-5-phosphomethylpyrimidine phosphotransferase | 2-Methyl-4-amino-5-hydroxymethylpyrimidine diphosphate + ADP <-> ATP + 4-amino-2-methyl-5-phosphonatomethylpyrimidine(2-) | intracellular | 2.7.4.7 | Ent638_2710 or MetaCyc_GJC8_645_MONOMER or MetaCyc_GJC8_1464_MONOMER | -
ATP:4-amino-5-hydroxymethyl-2-methylpyrimidine 5-phosphotransferase | H(+) + ADP + 4-amino-2-methyl-5-phosphonatomethylpyrimidine(2-) <-> ATP + 4-amino-5-hydroxymethyl-2-methylpyrimidine | intracellular | 2.7.1.49 | Ent638_2710 or MetaCyc_GJC8_645_MONOMER | -
R03472 | 4-amino-5-hydroxymethyl-2-methylpyrimidine <-> 5-amino-1-(5-phosphonato-D-ribosyl)imidazol-3-ium | intracellular | - | Ent638_0207 | -
2-methyl-4-amino-5-hydroxymethylpyrimidine-diphosphate:4-methyl-5-(2-phosphoethyl)-thiazole 2-methyl-4-aminopyridine-5-methenyltransferase | H(+) + 2-Methyl-4-amino-5-hydroxymethylpyrimidine diphosphate + 4-methyl-5-(2-phosphonatooxyethyl)thiazole(2-) <-> diphosphate(3-) + thiamine(1+) monophosphate(2-) | intracellular | 2.5.1.3 | Ent638_0206 or MetaCyc_GJC8_637_MONOMER or MetaCyc_GJC8_644_MONOMER | -
ATP:[ThiS] adenylyltransferase | diphosphate(3-) + C15813 <-> C15810 + ATP | intracellular | 2.7.7.73 | Ent638_0205 | -
ATP:thiamin-phosphate phosphotransferase | ATP + thiamine(1+) monophosphate(2-) <-> ADP + Thiamine diphosphate | intracellular | 2.7.4.16 | Ent638_0885 | -
Thiamin diphosphate phosphohydrolase | H2O + Thiamine diphosphate <-> H(+) + thiamine(1+) monophosphate(2-) + phosphate | intracellular | 3.6.1.15 | Ent638_0885 | -
ATP:thiamine phosphotransferase | H(+) + thiamine(1+) monophosphate(2-) + ADP <-> ATP + Thiamine | intracellular | 2.7.1.89 | Ent638_1621 | -
thiamin monophosphate phosphohydrolase | H2O + thiamine(1+) monophosphate(2-) <-> phosphate + Thiamine | intracellular | 3.1.3.- | Ent638_1621 | -
1-Deoxy-D-xylulose-5-phosphate pyruvate-lyase (carboxylating) | H(+) + pyruvate + D-glyceraldehyde 3-phosphate <-> CO(2) + 1-deoxy-D-xylulose 5-phosphate(2-) | intracellular | 2.2.1.7 | Ent638_0887 or MetaCyc_GJC8_2002_MONOMER | -

Genes: Ent638_0885, Ent638_1621, Ent638_0890, Ent638_1764, Ent638_3027, Ent638_0205, Ent638_0207, Ent638_2711, MetaCyc_GJC8_636_MONOMER, MetaCyc_GJC8_643_MONOMER, Ent638_2710, MetaCyc_GJC8_645_MONOMER, MetaCyc_GJC8_1464_MONOMER, Ent638_0206, MetaCyc_GJC8_637_MONOMER, MetaCyc_GJC8_644_MONOMER, Ent638_0887, MetaCyc_GJC8_2002_MONOMER